AGORA2 Escherichia coli p0305293 12: Aminosugar metabolism
Organism: Escherichia coli p0305293 12
13 reactions and 12 genes.

reaction | equation | compartment | EC | gene rule | PMID
ACNML: N-Acetylneuraminate lyase | N-acetylneuraminate → N-acetyl-D-mannosamine + Pyruvate | cytosol | 4.1.3.3 | ECP030529312_RS19875 | -
AMANK: N-Acetyl-D-Mannosamine Kinase | N-acetyl-D-mannosamine + ATP → N-acetyl-D-mannosamine 6-phosphate(2-) + ADP + H+ | cytosol | 2.7.1.60 | ECP030529312_RS19860 | -
AMANAPEr: N-acetylmannosamine 6-phosphate epimerase | N-acetyl-D-mannosamine 6-phosphate(2-) ⇌ N-acetyl-D-glucosamine 6-phosphate(2-) | cytosol | 5.1.3.9 | ECP030529312_RS19865 | -
AGDC: N-Acetylglucosamine-6-Phosphate Deacetylase | N-acetyl-D-glucosamine 6-phosphate(2-) + H2O → Acetate + D-Glucosamine 6-phosphate | cytosol | 3.5.1.25 | ECP030529312_RS05010 | -
G6PDA: Glucosamine-6-Phosphate Deaminase | D-Glucosamine 6-phosphate + H2O → D-Fructose 6-phosphate + Ammonium | cytosol | 3.5.99.6 | ECP030529312_RS05015 | -
GF6PTA: Glutamine-Fructose-6-Phosphate Transaminase | D-Fructose 6-phosphate + L-glutamine → D-Glucosamine 6-phosphate + L-glutamate | cytosol | 2.6.1.16 | 1116100.3.4413.peg | -
UAG2EMA: UDP-N-acetyl-D-glucosamine 2-epimerase (Hydrolysis) | H2O + UDP-N-acetyl-alpha-D-glucosamine(2-) ⇌ N-acetyl-D-mannosamine + H+ + UDP | cytosol | 3.2.1.183, 5.1.3.14, 5.1.3.7 | ECP030529312_RS22550 | -
UAGDP: UDP-N-Acetylglucosamine Diphosphorylase | N-Acetyl-D-glucosamine 1-phosphate + H+ + UTP → Diphosphate + UDP-N-acetyl-alpha-D-glucosamine(2-) | cytosol | 2.7.7.23 | 1116100.3.4414_5_4.peg | -
UAG2E: UDP-N-acetylglucosamine 2-epimerase | UDP-N-acetyl-alpha-D-glucosamine(2-) ⇌ UDP-N-acetyl-D-mannosamine | cytosol | 5.1.3.14 | ECP030529312_RS22550 | -
UACMAMO: UDP-N-acetyl-D-mannosamine oxidoreductase | H2O + 2 NAD+ + UDP-N-acetyl-D-mannosamine → 3 H+ + 2 NADH + UDP-N-acetyl-D-mannosaminouronate | cytosol | 1.1.1.336 | ECP030529312_RS22555 | -
UAG4E: UDP-N-Acetylglucosamine 4-Epimerase | UDP-N-acetyl-alpha-D-glucosamine(2-) ⇌ UDP-N-acetyl-D-galactosamine(2-) | cytosol | 5.1.3.7 | ECP030529312_RS05450 or ECP030529312_RS05450 | -
UAGAAT: UDP-N-acetylglucosamine acyltransferase | (R)-3-Hydroxytetradecanoyl-[acyl-carrier protein] + UDP-N-acetyl-alpha-D-glucosamine(2-) ⇌ acyl carrier protein + UDP-3-O-(3-hydroxytetradecanoyl)-N-acetylglucosamine | cytosol | 2.3.1.129 | ECP030529312_RS02655 | -
UAGCVT_r: UDP-N-acetylglucosamine 1-carboxyvinyltransferase (EC 2.5.1.7) | Phosphoenolpyruvate + UDP-N-acetyl-alpha-D-glucosamine(2-) ⇌ phosphate + UDP-N-acetyl-3-O-(1-carboxyvinyl)-D-glucosamine | cytosol | 2.5.1.7 | ECP030529312_RS19720 | -